YL2 (AGStecher/OMM12-Resource): ethanol degradation I
Organism: Bifidobacterium animalis
19 reactions and 3 genes.

1. Ethanol:NAD+ oxidoreductase, EC 1.1.1.1
   NAD + Ethanol <=> H+ + NADH + Acetaldehyde  (cytosol)
   Genes: QQQ90558_1
   KEGG R00754; MetaNetX MNXR95725

2. acetaldehyde:NAD+ oxidoreductase (CoA-acetylating), EC 1.2.1.10
   NAD + CoA + Acetaldehyde <=> H+ + NADH + Acetyl-CoA  (cytosol)
   Genes: QQQ90558_1
   KEGG R00228; MetaNetX MNXR95210

3. Glycerol:NAD+ oxidoreductase, EC 1.1.1.1
   NAD + Glycerol <=> H+ + NADH + D-Glyceraldehyde  (cytosol)
   Genes: QQQ89607_1 or QQQ90282_1 or QQQ90558_1
   KEGG R01036; MetaNetX MNXR95709

4. butanal:NAD+ oxidoreductase (CoA-acylating), EC 1.2.1.10
   NAD + CoA + Butanal <=> H+ + NADH + Butyryl-CoA  (cytosol)
   Genes: QQQ90558_1
   KEGG R01172; MetaNetX MNXR96320

5. Retinol:NAD+ oxidoreductase, EC 1.1.1.1
   NAD + Retinol <=> H+ + NADH + Retinal  (cytosol)
   Genes: QQQ90558_1
   KEGG R02124; MetaNetX MNXR103439

6. Propane-1,3-diol:NAD+ 1-oxidoreductase, EC 1.1.1.1
   H+ + NADH + Propanal <=> NAD + Optal  (cytosol)
   Genes: QQQ90558_1
   KEGG R02377; MetaNetX MNXR95727

7. Phenylethylalcohol:NAD+ oxidoreductase, EC 1.1.1.1
   NAD + 2-phenylethanol <=> H+ + NADH + alpha-Tolualdehyde  (cytosol)
   Genes: QQQ90558_1
   KEGG R02611; MetaNetX MNXR95722

8. 4-Hydroxyphenylethanol:NAD+ oxidoreductase, EC 1.1.1.1
   NAD + Tyrosol <=> H+ + NADH + 4-Hydroxyphenylacetaldehyde  (cytosol)
   Genes: QQQ90558_1
   KEGG R04304; MetaNetX MNXR108795

9. rxn03282, EC 1.1.1.1
   NAD + 5beta-Cholestane-3alpha,7alpha,26-triol <=> H+ + NADH + 3alpha,7alpha-Dihydroxy-5beta-cholestan-26-al  (cytosol)
   Genes: QQQ90558_1
   KEGG R04805; MetaNetX MNXR109129

10. 3,4-Dihydroxyphenylethyleneglycol:NAD+ oxidoreductase, EC 1.1.1.1
   NAD + 3,4-Dihydroxyphenylethyleneglycol <=> H+ + NADH + 3,4-Dihydroxymandelaldehyde  (cytosol)
   Genes: QQQ90558_1
   KEGG R04880; MetaNetX MNXR94833

11. 3-Methylbutanol:NAD(P) oxidoreductase, EC 1.1.1.1
   NAD + Isoamyl alcohol <=> H+ + NADH + 3-Methylbutanal  (cytosol)
   Genes: QQQ90558_1
   MetaNetX MNXR95720

12. 1-hydroxymethylnaphthalene:NAD+ oxidoreductase, EC 1.1.1.1
   NAD + 1-Naphthalenemethanol <=> H+ + NADH + 1-Naphthaldehyde  (cytosol)
   Genes: QQQ90558_1
   KEGG R06917; MetaNetX MNXR110642

13. (2-naphthyl)methanol:NAD+ oxidoreductase, EC 1.1.1.1
   NAD + (2-Naphthyl)methanol <=> H+ + NADH + 2-Naphthaldehyde  (cytosol)
   Genes: QQQ90558_1
   KEGG R06927; MetaNetX MNXR110652

14. Trichloroethanol:NAD+ oxidoreductase, EC 1.1.1.1
   H+ + NADH + Chloral hydrate => H2O + NAD + Trichloroethanol  (cytosol)
   Genes: QQQ90558_1
   KEGG R07105; MetaNetX MNXR110813

15. alcophosphamide:NAD+ oxidoreductase, EC 1.1.1.1
   H+ + NADH + Aldophosphamide <=> NAD + Alcophosphamide  (cytosol)
   Genes: QQQ90558_1
   KEGG R08281; MetaNetX MNXR111836

16. 2-phenyl-1,3-propanediol monocarbamate:NAD+ oxidoreductase, EC 1.1.1.1
   NAD + 2-Phenyl-1,3-propanediol monocarbamate <=> H+ + NADH + 3-Carbamoyl-2-phenylpropionaldehyde  (cytosol)
   Genes: QQQ90558_1
   KEGG R08306; MetaNetX MNXR111858

17. 4-hydroxy-5-phenyltetrahydro-1,3-oxazin-2-one:NAD+ oxidoreductase, EC 1.1.1.1
   NAD + 4-Hydroxy-5-phenyltetrahydro-1,3-oxazin-2-one <=> H+ + NADH + 5-Phenyl-1,3-oxazinane-2,4-dione  (cytosol)
   Genes: QQQ90558_1
   KEGG R08310; MetaNetX MNXR111862

18. trans-3-Chloro-2-propene-1-ol:NAD+ oxidoreductase, EC 1.1.1.1
   NAD + trans-3-Chloro-2-propene-1-ol <=> H+ + NADH + 3-Chloroallyl aldehyde  (cytosol)
   Genes: QQQ90558_1
   KEGG R05233; MetaNetX MNXR109409

19. cis-3-Chloro-2-propene-1-ol:NAD+ oxidoreductase, EC 1.1.1.1
   NAD + cis-3-Chloro-2-propene-1-ol <=> H+ + NADH + cis-3-Chloroallyl aldehyde  (cytosol)
   Genes: QQQ90558_1
   KEGG R05234; MetaNetX MNXR109410